A KEGG organism pathway
Organism: Brucella canis RM6/66 (Prokaryotes > Bacteria > Alphaproteobacteria > Brucella)
Derived from the reference map by orthology, which does not show that the pathway is active here.

Genes
  mutS (DK60_252): DNA mismatch repair protein MutS [K03555]
  mutL (DK60_3091): DNA mismatch repair MutL family protein [K03572]
  DK60_1444: hypothetical protein [K03657; EC 5.6.2.4]
  xseA (DK60_2457): exodeoxyribonuclease VII, large subunit [K03601; EC 3.1.11.6]
  xseB (DK60_515): exodeoxyribonuclease VII, small subunit [K03602; EC 3.1.11.6]
  recJ (DK60_1310): single-stranded-DNA-specific exonuclease RecJ [K07462; EC 3.1.-.-]
  ssb4 (DK60_1156): single-stranded DNA-binding protein [K03111]
  dnaE (DK60_887): DNA polymerase III, alpha subunit [K02337; EC 2.7.7.7]
  dnaN (DK60_115): DNA polymerase III, beta subunit [K02338; EC 2.7.7.7]
  dnaX (DK60_145): DNA polymerase III, subunit gamma and tau [K02343; EC 2.7.7.7]
  holA (DK60_2031): DNA polymerase III, delta subunit [K02340; EC 2.7.7.7]
  holB (DK60_1047): DNA polymerase III, delta' subunit [K02341; EC 2.7.7.7]
  dnaQ (DK60_5): DNA polymerase III, epsilon subunit [K02342; EC 2.7.7.7]
  DK60_2333: exonuclease, DNA polymerase III, epsilon subunit family domain protein [K02342; EC 2.7.7.7]
  DK60_2694: exonuclease family protein [K02342; EC 2.7.7.7]
  DK60_759: DNA polymerase III chi subunit, HolC family protein [K02339; EC 2.7.7.7]
  ligA (DK60_1451): DNA ligase, NAD-dependent [K01972; EC 6.5.1.2]

Name of this pathway: Mismatch repair - Brucella canis RM6/66
KEGG pathway bcar03430
Class: Genetic Information Processing > Replication and repair
